A KEGG organism pathway
Organism: Jejuibacter calystegiae (Prokaryotes > Bacteria > Enterobacteria > Jejuibacter) (part 1 of 2)
Derived from the reference map by orthology, which does not show that the pathway is active here.

Reaction sequence 1
1) L-Glutamate => L-Glutamyl-tRNA(Glu). tRNA(Glu) + L-Glutamate + ATP <=> L-Glutamyl-tRNA(Glu) + Diphosphate + AMP (R05578, EC 6.1.1.17). Catalysed by glutamyl-tRNA synthetase: gltX (FEM41_22885).
2) L-Glutamyl-tRNA(Glu) => (S)-4-Amino-5-oxopentanoate. L-Glutamyl-tRNA(Glu) + NADPH + H+ <=> (S)-4-Amino-5-oxopentanoate + tRNA(Glu) + NADP+ (R04109, EC 1.2.1.70). Catalysed by glutamyl-tRNA reductase: hemA (FEM41_19335).
3) (S)-4-Amino-5-oxopentanoate => 5-Aminolevulinate. 5-Aminolevulinate <=> (S)-4-Amino-5-oxopentanoate (R02272, EC 5.4.3.8). Catalysed by glutamate-1-semialdehyde 2,1-aminomutase: hemL (FEM41_09930).
4) 5-Aminolevulinate => Porphobilinogen. 2 5-Aminolevulinate <=> Porphobilinogen + 2 H2O (R00036, EC 4.2.1.24). Catalysed by porphobilinogen synthase: hemB (FEM41_10735).
5) Porphobilinogen => Hydroxymethylbilane. 4 Porphobilinogen + H2O <=> Hydroxymethylbilane + 4 Ammonia (R00084, EC 2.5.1.61). Catalysed by hydroxymethylbilane synthase: hemC (FEM41_06660).
6) Hydroxymethylbilane => Uroporphyrinogen III. Hydroxymethylbilane <=> Uroporphyrinogen III + H2O (R03165, EC 4.2.1.75). Catalysed by uroporphyrinogen-III synthase: hemD (FEM41_06655).
7) Uroporphyrinogen III => Coproporphyrinogen III. Uroporphyrinogen III <=> Coproporphyrinogen III + 4 CO2 (R03197, EC 4.1.1.37). Catalysed by uroporphyrinogen decarboxylase: hemE (FEM41_07060).
8) Coproporphyrinogen III => Protoporphyrinogen IX. Coproporphyrinogen III + Oxygen <=> Protoporphyrinogen IX + 2 CO2 + 2 H2O (R03220, EC 1.3.3.3). Catalysed by coproporphyrinogen III oxidase: hemF (FEM41_23020). Alternatively: Coproporphyrinogen III + 2 S-Adenosyl-L-methionine <=> Protoporphyrinogen IX + 2 CO2 + 2 L-Methionine + 2 5'-Deoxyadenosine (R06895, EC 1.3.98.3). Catalysed by oxygen-independent coproporphyrinogen III oxidase: hemN (FEM41_05375).
9) Protoporphyrinogen IX => Protoporphyrin. Protoporphyrinogen IX + 3 Oxygen <=> Protoporphyrin + 3 Hydrogen peroxide (R03222, EC 1.3.3.4). Catalysed by protoporphyrinogen/coproporphyrinogen III oxidase: FEM41_11870. Alternatively: Protoporphyrinogen IX + 3 Quinone <=> Protoporphyrin + 3 Hydroquinone (R09489, EC 1.3.5.3). Catalysed by menaquinone-dependent protoporphyrinogen oxidase: hemG (FEM41_06885).
10) Protoporphyrin => Heme. Protoporphyrin + Fe2+ <=> Heme + 2 H+ (R00310, EC 4.98.1.1). Catalysed by protoporphyrin/coproporphyrin ferrochelatase: FEM41_11280.

Reaction sequence 2
1) Malonyl-[acyl-carrier protein] => Malonyl-[acp] methyl ester. S-Adenosyl-L-methionine + Malonyl-[acyl-carrier protein] <=> S-Adenosyl-L-homocysteine + Malonyl-[acp] methyl ester (R09543, EC 2.1.1.197). Catalysed by malonyl-CoA O-methyltransferase: bioC (FEM41_13755).
2) Malonyl-[acp] methyl ester => 3-Ketoglutaryl-[acp] methyl ester. Malonyl-[acp] methyl ester + Malonyl-[acyl-carrier protein] <=> 3-Ketoglutaryl-[acp] methyl ester + CO2 + Acyl-carrier protein (R10115, EC 2.3.1.179, 2.3.1.41). Catalysed by 3-oxoacyl-[acyl-carrier-protein] synthase I: FEM41_15335, fabB (FEM41_22565); 3-oxoacyl-[acyl-carrier-protein] synthase II: FEM41_10090, FEM41_10100, FEM41_11910, FEM41_15350, fabF (FEM41_15525).
3) 3-Ketoglutaryl-[acp] methyl ester => 3-Hydroxyglutaryl-[acp] methyl ester. 3-Ketoglutaryl-[acp] methyl ester + NADPH + H+ <=> 3-Hydroxyglutaryl-[acp] methyl ester + NADP+ (R10116, EC 1.1.1.100). Catalysed by 3-oxoacyl-[acyl-carrier protein] reductase: fabG (FEM41_05185), FEM41_10115, FEM41_10685, FEM41_15040, fabG (FEM41_15345), fabG (FEM41_15515), FEM41_18090.
4) 3-Hydroxyglutaryl-[acp] methyl ester => Enoylglutaryl-[acp] methyl ester. 3-Hydroxyglutaryl-[acp] methyl ester <=> Enoylglutaryl-[acp] methyl ester + H2O (R10117, EC 4.2.1.59). Catalysed by 3-hydroxyacyl-[acyl-carrier-protein] dehydratase: fabZ (FEM41_10055).
5) Enoylglutaryl-[acp] methyl ester => Glutaryl-[acp] methyl ester. Enoylglutaryl-[acp] methyl ester + NADPH + H+ <=> Glutaryl-[acp] methyl ester + NADP+ (R10118, EC 1.3.1.10). Catalysed by enoyl-[acyl-carrier protein] reductase I: fabI (FEM41_18860).
6) Glutaryl-[acp] methyl ester => 3-Ketopimeloyl-[acp] methyl ester. Glutaryl-[acp] methyl ester + Malonyl-[acyl-carrier protein] <=> 3-Ketopimeloyl-[acp] methyl ester + CO2 + Acyl-carrier protein (R10119, EC 2.3.1.179, 2.3.1.41). Catalysed by 3-oxoacyl-[acyl-carrier-protein] synthase I: FEM41_15335, fabB; 3-oxoacyl-[acyl-carrier-protein] synthase II: FEM41_10090, FEM41_10100, FEM41_11910, FEM41_15350, fabF.
7) 3-Ketopimeloyl-[acp] methyl ester => 3-Hydroxypimeloyl-[acp] methyl ester. 3-Ketopimeloyl-[acp] methyl ester + NADPH + H+ <=> 3-Hydroxypimeloyl-[acp] methyl ester + NADP+ (R10120, EC 1.1.1.100). Catalysed by 3-oxoacyl-[acyl-carrier protein] reductase: fabG, FEM41_10115, FEM41_10685, FEM41_15040, FEM41_18090.
8) 3-Hydroxypimeloyl-[acp] methyl ester => Enoylpimeloyl-[acp] methyl ester. 3-Hydroxypimeloyl-[acp] methyl ester <=> Enoylpimeloyl-[acp] methyl ester + H2O (R10121, EC 4.2.1.59). Catalysed by 3-hydroxyacyl-[acyl-carrier-protein] dehydratase: fabZ.
9) Enoylpimeloyl-[acp] methyl ester => Pimeloyl-[acyl-carrier protein] methyl ester. Enoylpimeloyl-[acp] methyl ester + NADPH + H+ <=> Pimeloyl-[acyl-carrier protein] methyl ester + NADP+ (R10122, EC 1.3.1.10). Catalysed by enoyl-[acyl-carrier protein] reductase I: fabI.
10) Pimeloyl-[acyl-carrier protein] methyl ester => Pimeloyl-[acyl-carrier protein]. Pimeloyl-[acyl-carrier protein] methyl ester + H2O <=> Pimeloyl-[acyl-carrier protein] + Methanol (R09725, EC 3.1.1.85). Catalysed by pimeloyl-[acyl-carrier protein] methyl ester esterase: bioH (FEM41_03760).

Reaction sequence 3
1) GTP => 2,5-Diamino-6-(5-phospho-D-ribosylamino)pyrimidin-4(3H)-one. GTP + 4 H2O <=> Formate + 2,5-Diamino-6-(5-phospho-D-ribosylamino)pyrimidin-4(3H)-one + 2 Orthophosphate (R00425, EC 3.5.4.25). Catalysed by GTP cyclohydrolase II: ribA (FEM41_18915).
2) 2,5-Diamino-6-(5-phospho-D-ribosylamino)pyrimidin-4(3H)-one => 5-Amino-6-(5'-phosphoribosylamino)uracil. 2,5-Diamino-6-(5-phospho-D-ribosylamino)pyrimidin-4(3H)-one + H2O <=> 5-Amino-6-(5'-phosphoribosylamino)uracil + Ammonia (R03459, EC 3.5.4.26). Catalysed by diaminohydroxyphosphoribosylaminopyrimidine deaminase / 5-amino-6-(5-phosphoribosylamino)uracil reductase: ribD (FEM41_10870).
3) 5-Amino-6-(5'-phosphoribosylamino)uracil => 5-Amino-6-(5'-phospho-D-ribitylamino)uracil. 5-Amino-6-(5'-phospho-D-ribitylamino)uracil + NADP+ <=> 5-Amino-6-(5'-phosphoribosylamino)uracil + NADPH + H+ (R03458, EC 1.1.1.193). Catalysed by diaminohydroxyphosphoribosylaminopyrimidine deaminase / 5-amino-6-(5-phosphoribosylamino)uracil reductase: ribD.
4) 5-Amino-6-(5'-phospho-D-ribitylamino)uracil => 5-Amino-6-(1-D-ribitylamino)uracil. 5-Amino-6-(5'-phospho-D-ribitylamino)uracil + H2O <=> 5-Amino-6-(1-D-ribitylamino)uracil + Orthophosphate (R07280, EC 3.1.3.104). Catalysed by FMN hydrolase / 5-amino-6-(5-phospho-D-ribitylamino)uracil phosphatase: FEM41_14090; FMN hydrolase / 5-amino-6-(5-phospho-D-ribitylamino)uracil phosphatase: yigB (FEM41_06695).
5) New starting compound: D-Ribulose 5-phosphate => L-3,4-Dihydroxybutan-2-one 4-phosphate. D-Ribulose 5-phosphate <=> L-3,4-Dihydroxybutan-2-one 4-phosphate + Formate (R07281, EC 4.1.99.12). Catalysed by 3,4-dihydroxy 2-butanone 4-phosphate synthase: ribB (FEM41_01790).
6) 5-Amino-6-(1-D-ribitylamino)uracil + L-3,4-Dihydroxybutan-2-one 4-phosphate => 6,7-Dimethyl-8-(D-ribityl)lumazine. 5-Amino-6-(1-D-ribitylamino)uracil + L-3,4-Dihydroxybutan-2-one 4-phosphate <=> 6,7-Dimethyl-8-(D-ribityl)lumazine + 2 H2O + Orthophosphate (R04457, EC 2.5.1.78). Catalysed by 6,7-dimethyl-8-ribityllumazine synthase: ribE (FEM41_10875).
7) 6,7-Dimethyl-8-(D-ribityl)lumazine => Riboflavin. 2 6,7-Dimethyl-8-(D-ribityl)lumazine <=> Riboflavin + 5-Amino-6-(1-D-ribitylamino)uracil (R00066, EC 2.5.1.9). Catalysed by riboflavin synthase: FEM41_16410.
8) Riboflavin => FMN. ATP + Riboflavin <=> ADP + FMN (R00549, EC 2.7.1.26). Catalysed by riboflavin kinase / FMN adenylyltransferase: ribF (FEM41_09240).
9) FMN => FAD. ATP + FMN <=> Diphosphate + FAD (R00161, EC 2.7.7.2). Catalysed by riboflavin kinase / FMN adenylyltransferase: ribF.

Reaction sequence 4
1) Chorismate <=> Isochorismate (R01717, EC 5.4.4.2). Catalysed by menaquinone-specific isochorismate synthase: menF (FEM41_22240).
2) Isochorismate => 2-Succinyl-5-enolpyruvyl-6-hydroxy-3-cyclohexene-1-carboxylate. Isochorismate + 2-Oxoglutarate <=> 2-Succinyl-5-enolpyruvyl-6-hydroxy-3-cyclohexene-1-carboxylate + CO2 (R08165, EC 2.2.1.9). Catalysed by 2-succinyl-5-enolpyruvyl-6-hydroxy-3-cyclohexene-1-carboxylate synthase: menD (FEM41_22235).
3) 2-Succinyl-5-enolpyruvyl-6-hydroxy-3-cyclohexene-1-carboxylate => (1R,6R)-6-Hydroxy-2-succinylcyclohexa-2,4-diene-1-carboxylate. 2-Succinyl-5-enolpyruvyl-6-hydroxy-3-cyclohexene-1-carboxylate <=> (1R,6R)-6-Hydroxy-2-succinylcyclohexa-2,4-diene-1-carboxylate + Pyruvate (R08166, EC 4.2.99.20). Catalysed by 2-succinyl-6-hydroxy-2,4-cyclohexadiene-1-carboxylate synthase: menH (FEM41_22230).
4) (1R,6R)-6-Hydroxy-2-succinylcyclohexa-2,4-diene-1-carboxylate => 2-Succinylbenzoate. 2-Succinylbenzoate + H2O <=> (1R,6R)-6-Hydroxy-2-succinylcyclohexa-2,4-diene-1-carboxylate (R04031, EC 4.2.1.113). Catalysed by o-succinylbenzoate synthase: menC (FEM41_22220).
5) 2-Succinylbenzoate => 2-Succinylbenzoyl-CoA. ATP + 2-Succinylbenzoate + CoA <=> AMP + Diphosphate + 2-Succinylbenzoyl-CoA (R04030, EC 6.2.1.26). Catalysed by o-succinylbenzoate---CoA ligase: menE (FEM41_22215).
6) 2-Succinylbenzoyl-CoA => 1,4-Dihydroxy-2-naphthoyl-CoA. 2-Succinylbenzoyl-CoA <=> 1,4-Dihydroxy-2-naphthoyl-CoA + H2O (R07263, EC 4.1.3.36). Catalysed by naphthoate synthase: menB (FEM41_22225).
7) 1,4-Dihydroxy-2-naphthoyl-CoA => 1,4-Dihydroxy-2-naphthoate. 1,4-Dihydroxy-2-naphthoyl-CoA + H2O <=> 1,4-Dihydroxy-2-naphthoate + CoA (R07262, EC 3.1.2.28). Catalysed by 1,4-dihydroxy-2-naphthoyl-CoA hydrolase: menI (FEM41_16255).
8) 1,4-Dihydroxy-2-naphthoate + all-trans-Polyprenyl diphosphate => Demethylmenaquinol. all-trans-Polyprenyl diphosphate + 1,4-Dihydroxy-2-naphthoate <=> Demethylmenaquinol + Diphosphate + CO2 (R10757, EC 2.5.1.74). Catalysed by 1,4-dihydroxy-2-naphthoate polyprenyltransferase: menA (FEM41_06285).
9) Demethylmenaquinol => Menaquinol. Demethylmenaquinol + S-Adenosyl-L-methionine <=> Menaquinol + S-Adenosyl-L-homocysteine (R09736, EC 2.1.1.163). Catalysed by demethylmenaquinone methyltransferase / 2-methoxy-6-polyprenyl-1,4-benzoquinol methylase: ubiE (FEM41_06780).

Reaction sequence 5
1) Chorismate <=> 4-Hydroxybenzoate. 4-Hydroxybenzoate + Pyruvate <=> Chorismate (R01302, EC 4.1.3.40). Catalysed by chorismate lyase: ubiC (FEM41_07205).
2) 4-Hydroxybenzoate + all-trans-Polyprenyl diphosphate => 4-Hydroxy-3-polyprenylbenzoate. all-trans-Polyprenyl diphosphate + 4-Hydroxybenzoate <=> 4-Hydroxy-3-polyprenylbenzoate + Diphosphate (R05000, EC 2.5.1.39). Catalysed by 4-hydroxybenzoate polyprenyltransferase: FEM41_07210.
3) 4-Hydroxy-3-polyprenylbenzoate => 2-Polyprenylphenol. 2-Polyprenylphenol + CO2 <=> 4-Hydroxy-3-polyprenylbenzoate (R04985, EC 4.1.1.98). Catalysed by 4-hydroxy-3-polyprenylbenzoate decarboxylase: ubiD (FEM41_06820); flavin prenyltransferase: FEM41_02370, FEM41_10755, FEM41_22505.
4) 2-Polyprenylphenol => 2-Polyprenyl-6-hydroxyphenol. 2-Polyprenylphenol + NADPH + H+ + Oxygen <=> 2-Polyprenyl-6-hydroxyphenol + NADP+ + H2O (R08768, EC 1.14.13.240). Catalysed by 2-polyprenylphenol 6-hydroxylase: ubiI (FEM41_00815).
5) 2-Polyprenyl-6-hydroxyphenol => 2-Polyprenyl-6-methoxyphenol. 2-Polyprenyl-6-hydroxyphenol + S-Adenosyl-L-methionine <=> 2-Polyprenyl-6-methoxyphenol + S-Adenosyl-L-homocysteine (R08769, EC 2.1.1.222). Catalysed by 2-polyprenyl-6-hydroxyphenyl methylase / 3-demethylubiquinone-9 3-methyltransferase: ubiG (FEM41_22145).
6) 2-Polyprenyl-6-methoxyphenol => 2-Methoxy-6-all-trans-polyprenyl-1,4-benzoquinol. 2-Polyprenyl-6-methoxyphenol + Oxygen <=> 2-Methoxy-6-all-trans-polyprenyl-1,4-benzoquinol + H2O (R12658, EC 1.14.13.-). Catalysed by 2-octaprenyl-6-methoxyphenol hydroxylase: ubiH (FEM41_00820).
7) 2-Methoxy-6-all-trans-polyprenyl-1,4-benzoquinol => 5-Methoxy-2-methyl-3-(all-trans-polyprenyl)benzene-1,4-diol. S-Adenosyl-L-methionine + 2-Methoxy-6-all-trans-polyprenyl-1,4-benzoquinol <=> S-Adenosyl-L-homocysteine + 5-Methoxy-2-methyl-3-(all-trans-polyprenyl)benzene-1,4-diol (R09737, EC 2.1.1.201). Catalysed by demethylmenaquinone methyltransferase / 2-methoxy-6-polyprenyl-1,4-benzoquinol methylase: ubiE.
8) 5-Methoxy-2-methyl-3-(all-trans-polyprenyl)benzene-1,4-diol => 3-Demethylubiquinol. 5-Methoxy-2-methyl-3-(all-trans-polyprenyl)benzene-1,4-diol + Reduced acceptor + Oxygen <=> 3-Demethylubiquinol + Acceptor + H2O (R12067, EC 1.14.99.60). Catalysed by 3-demethoxyubiquinol 3-hydroxylase: ubiF (FEM41_13200).
9) 3-Demethylubiquinol => Ubiquinol. S-Adenosyl-L-methionine + 3-Demethylubiquinol <=> S-Adenosyl-L-homocysteine + Ubiquinol (R12657, EC 2.1.1.64). Catalysed by 2-polyprenyl-6-hydroxyphenyl methylase / 3-demethylubiquinone-9 3-methyltransferase: ubiG.

Reaction sequence 6 (genes listed for only part of it)
1) Sulfur-carrier protein => Adenylyl-[sulfur-carrier protein]. Sulfur-carrier protein + ATP <=> Adenylyl-[sulfur-carrier protein] + Diphosphate (R07459, EC 2.7.7.73). Catalysed by sulfur carrier protein ThiS adenylyltransferase: FEM41_07025.
2) Adenylyl-[sulfur-carrier protein] => Thiocarboxy-[sulfur-carrier protein]. [Enzyme]-S-sulfanylcysteine + Adenylyl-[sulfur-carrier protein] + Reduced acceptor <=> AMP + Thiocarboxy-[sulfur-carrier protein] + [Enzyme]-cysteine + Acceptor (R07461, EC 2.8.1.4). Catalysed by tRNA uracil 4-sulfurtransferase: thiI (FEM41_10915).
3) New starting compound: L-Tyrosine => Iminoglycine. L-Tyrosine + S-Adenosyl-L-methionine + Reduced acceptor <=> Iminoglycine + 4-Cresol + 5'-Deoxyadenosine + L-Methionine + Acceptor (R10246, EC 4.1.99.19). Catalysed by 2-iminoacetate synthase: thiH (FEM41_07010).
4) 1-Deoxy-D-xylulose 5-phosphate + Iminoglycine + Thiocarboxy-[sulfur-carrier protein] => 2-[(2R,5Z)-2-Carboxy-4-methylthiazol-5(2H)-ylidene]ethyl phosphate. 1-Deoxy-D-xylulose 5-phosphate + Iminoglycine + Thiocarboxy-[sulfur-carrier protein] <=> 2-[(2R,5Z)-2-Carboxy-4-methylthiazol-5(2H)-ylidene]ethyl phosphate + Sulfur-carrier protein + 2 H2O (R10247, EC 2.8.1.10). Catalysed by thiazole synthase: FEM41_07015.
5) 2-[(2R,5Z)-2-Carboxy-4-methylthiazol-5(2H)-ylidene]ethyl phosphate => 2-(2-Carboxy-4-methylthiazol-5-yl)ethyl phosphate. Reaction R09977. No gene is listed for this step.
6) New starting compound: Aminoimidazole ribotide => 4-Amino-2-methyl-5-(phosphooxymethyl)pyrimidine. Aminoimidazole ribotide + S-Adenosyl-L-methionine <=> 4-Amino-2-methyl-5-(phosphooxymethyl)pyrimidine + 5'-Deoxyadenosine + L-Methionine + Formate + CO (R03472, EC 4.1.99.17). Catalysed by phosphomethylpyrimidine synthase: thiC (FEM41_07035).
7) 4-Amino-2-methyl-5-(phosphooxymethyl)pyrimidine => 4-Amino-5-hydroxymethyl-2-methylpyrimidine diphosphate. ATP + 4-Amino-2-methyl-5-(phosphooxymethyl)pyrimidine <=> ADP + 4-Amino-5-hydroxymethyl-2-methylpyrimidine diphosphate (R04509, EC 2.7.4.7). Catalysed by hydroxymethylpyrimidine/phosphomethylpyrimidine kinase: thiD (FEM41_21730).
8) 4-Amino-5-hydroxymethyl-2-methylpyrimidine diphosphate + 2-(2-Carboxy-4-methylthiazol-5-yl)ethyl phosphate => Thiamin monophosphate. 4-Amino-5-hydroxymethyl-2-methylpyrimidine diphosphate + 2-(2-Carboxy-4-methylthiazol-5-yl)ethyl phosphate <=> Thiamin monophosphate + Diphosphate + CO2 (R10712, EC 2.5.1.3). Catalysed by thiamine-phosphate pyrophosphorylase: thiE (FEM41_07030).
9) Thiamin monophosphate => Thiamin diphosphate. ATP + Thiamin monophosphate <=> ADP + Thiamin diphosphate (R00617, EC 2.7.4.16). Catalysed by thiamine-monophosphate kinase: thiL (FEM41_10885).

Reaction sequence 7
1) L-Glutamyl-tRNA(Glu) => (S)-4-Amino-5-oxopentanoate. Reaction R04109 (hemA), as in step 2 of reaction sequence 1.
2) (S)-4-Amino-5-oxopentanoate => 5-Aminolevulinate. Reaction R02272 (hemL), as in step 3 of reaction sequence 1.
3) 5-Aminolevulinate => Porphobilinogen. Reaction R00036 (hemB), as in step 4 of reaction sequence 1.
4) Porphobilinogen => Hydroxymethylbilane. Reaction R00084 (hemC), as in step 5 of reaction sequence 1.
5) Hydroxymethylbilane => Uroporphyrinogen III. Reaction R03165 (hemD), as in step 6 of reaction sequence 1.
6) Uroporphyrinogen III => Precorrin 2. 2 S-Adenosyl-L-methionine + Uroporphyrinogen III <=> 2 S-Adenosyl-L-homocysteine + Precorrin 2 (R03194, EC 2.1.1.107). Catalysed by uroporphyrin-III C-methyltransferase / precorrin-2 dehydrogenase / sirohydrochlorin ferrochelatase: cobA (FEM41_03570); uroporphyrin-III C-methyltransferase: hemX (FEM41_06650).
7) Precorrin 2 => Sirohydrochlorin. Precorrin 2 + NAD+ <=> Sirohydrochlorin + NADH + H+ (R03947, EC 1.3.1.76). Catalysed by uroporphyrin-III C-methyltransferase / precorrin-2 dehydrogenase / sirohydrochlorin ferrochelatase: cobA.
8) Sirohydrochlorin => Siroheme. Siroheme + 2 H+ <=> Fe2+ + Sirohydrochlorin (R02864, EC 4.99.1.4). Catalysed by uroporphyrin-III C-methyltransferase / precorrin-2 dehydrogenase / sirohydrochlorin ferrochelatase: cobA.

Reaction sequence 8
1) Chorismate <=> 4-Hydroxybenzoate. Reaction R01302 (ubiC), as in step 1 of reaction sequence 5.
2) 4-Hydroxybenzoate + all-trans-Polyprenyl diphosphate => 4-Hydroxy-3-polyprenylbenzoate. Reaction R05000 (FEM41_07210), as in step 2 of reaction sequence 5.
3) 4-Hydroxy-3-polyprenylbenzoate => 2-Polyprenylphenol. Reaction R04985 (ubiD, FEM41_02370, FEM41_10755, FEM41_22505), as in step 3 of reaction sequence 5.
4) 2-Polyprenylphenol => 2-Polyprenyl-6-hydroxyphenol. 2-Polyprenylphenol + Prephenate + Acceptor <=> 2-Polyprenyl-6-hydroxyphenol + Phenylpyruvate + CO2 + Reduced acceptor (R13439, EC 1.97.1.15). Catalysed by 2-(all-trans-polyprenyl)phenol 6-hydroxylase (prephenate) UbiU: FEM41_08280; 2-(all-trans-polyprenyl)phenol 6-hydroxylase (prephenate) UbiV: FEM41_08275.
5) 2-Polyprenyl-6-hydroxyphenol => 2-Polyprenyl-6-methoxyphenol. Reaction R08769 (ubiG), as in step 5 of reaction sequence 5.
6) 2-Polyprenyl-6-methoxyphenol => 2-Methoxy-6-all-trans-polyprenyl-1,4-benzoquinol. 2-Polyprenyl-6-methoxyphenol + Prephenate + Acceptor <=> 2-Methoxy-6-all-trans-polyprenyl-1,4-benzoquinol + Phenylpyruvate + CO2 + Reduced acceptor (R13440, EC 1.97.1.15). Catalysed by 2-(all-trans-polyprenyl)phenol 6-hydroxylase (prephenate) UbiU: FEM41_08280; 2-(all-trans-polyprenyl)phenol 6-hydroxylase (prephenate) UbiV: FEM41_08275.
7) 2-Methoxy-6-all-trans-polyprenyl-1,4-benzoquinol => 5-Methoxy-2-methyl-3-(all-trans-polyprenyl)benzene-1,4-diol. Reaction R09737 (ubiE), as in step 7 of reaction sequence 5.
8) 5-Methoxy-2-methyl-3-(all-trans-polyprenyl)benzene-1,4-diol => 3-Demethylubiquinol. 5-Methoxy-2-methyl-3-(all-trans-polyprenyl)benzene-1,4-diol + Prephenate + Acceptor <=> 3-Demethylubiquinol + Phenylpyruvate + CO2 + Reduced acceptor (R13441, EC 1.97.1.15). Catalysed by 2-(all-trans-polyprenyl)phenol 6-hydroxylase (prephenate) UbiU: FEM41_08280; 2-(all-trans-polyprenyl)phenol 6-hydroxylase (prephenate) UbiV: FEM41_08275.
9) 3-Demethylubiquinol => Ubiquinol. Reaction R12657 (ubiG), as in step 9 of reaction sequence 5.

Reaction sequence 9 (genes listed for only part of it)
1) GTP => Formamidopyrimidine nucleoside triphosphate. GTP + H2O <=> Formamidopyrimidine nucleoside triphosphate (R00428, EC 3.5.4.16). Catalysed by GTP cyclohydrolase IA: folE (FEM41_21900).
2) Formamidopyrimidine nucleoside triphosphate => 2,5-Diaminopyrimidine nucleoside triphosphate. Formamidopyrimidine nucleoside triphosphate + H2O <=> 2,5-Diaminopyrimidine nucleoside triphosphate + Formate (R05046, EC 3.5.4.16). Catalysed by GTP cyclohydrolase IA: folE.
3) 2,5-Diaminopyrimidine nucleoside triphosphate <=> 2,5-Diamino-6-(5'-triphosphoryl-3',4'-trihydroxy-2'-oxopentyl)-amino-4-oxopyrimidine (R05048, EC 3.5.4.16). Catalysed by GTP cyclohydrolase IA: folE.
4) 2,5-Diamino-6-(5'-triphosphoryl-3',4'-trihydroxy-2'-oxopentyl)-amino-4-oxopyrimidine => 7,8-Dihydroneopterin 3'-triphosphate. 7,8-Dihydroneopterin 3'-triphosphate + H2O <=> 2,5-Diamino-6-(5'-triphosphoryl-3',4'-trihydroxy-2'-oxopentyl)-amino-4-oxopyrimidine (R04639, EC 3.5.4.16). Catalysed by GTP cyclohydrolase IA: folE.
5) 7,8-Dihydroneopterin 3'-triphosphate => Dihydroneopterin phosphate. 7,8-Dihydroneopterin 3'-triphosphate + H2O <=> Dihydroneopterin phosphate + Diphosphate (R04638, EC 3.6.1.67). Catalysed by dihydroneopterin triphosphate diphosphatase: nudB (FEM41_20405).
6) Dihydroneopterin phosphate => 7,8-Dihydroneopterin. Reaction R04621. No gene is listed for this step.
7) 7,8-Dihydroneopterin => 6-(Hydroxymethyl)-7,8-dihydropterin. 7,8-Dihydroneopterin <=> Glycolaldehyde + 6-(Hydroxymethyl)-7,8-dihydropterin (R03504, EC 4.1.2.25). Catalysed by 7,8-dihydroneopterin aldolase/epimerase/oxygenase: folB (FEM41_01830).
8) 6-(Hydroxymethyl)-7,8-dihydropterin => 6-Hydroxymethyl-7,8-dihydropterin diphosphate. ATP + 6-(Hydroxymethyl)-7,8-dihydropterin <=> AMP + 6-Hydroxymethyl-7,8-dihydropterin diphosphate (R03503, EC 2.7.6.3). Catalysed by 2-amino-4-hydroxy-6-hydroxymethyldihydropteridine diphosphokinase: folK (FEM41_09860).
9) From the product of step 7: 6-(Hydroxymethyl)-7,8-dihydropterin => Dihydropteroate. 6-(Hydroxymethyl)-7,8-dihydropterin + 4-Aminobenzoate <=> Dihydropteroate + H2O (R03066, EC 2.5.1.15). Catalysed by dihydropteroate synthase: folP (FEM41_02730).
10) From the product of step 8: 6-Hydroxymethyl-7,8-dihydropterin diphosphate => Dihydropteroate. 6-Hydroxymethyl-7,8-dihydropterin diphosphate + 4-Aminobenzoate <=> Diphosphate + Dihydropteroate (R03067, EC 2.5.1.15). Catalysed by dihydropteroate synthase: folP.
11) Dihydropteroate => Dihydrofolate. ATP + Dihydropteroate + L-Glutamate <=> ADP + Orthophosphate + Dihydrofolate (R02237, EC 6.3.2.12, 6.3.2.17). Catalysed by dihydrofolate synthase / folylpolyglutamate synthase: folC (FEM41_22525).
12) Dihydrofolate <=> Tetrahydrofolate. Tetrahydrofolate + NAD+ <=> Dihydrofolate + NADH + H+ (R00936, EC 1.5.1.3). Catalysed by dihydrofolate reductase: folA (FEM41_09310). Alternatively: Tetrahydrofolate + NADP+ <=> Dihydrofolate + NADPH + H+ (R00939, EC 1.5.1.3). Catalysed by dihydrofolate reductase: folA.

This pathway is Biosynthesis of cofactors - Jejuibacter calystegiae.
KEGG pathway izh01240
Class: Pathway map
